One subsystem of Path2Models BMID000000141076, a genome-scale metabolic model of Thermodesulfatator indicus (strain DSM 15286 / JCM 11887 / CIR29812): 1 reaction and 2 genes.
The model assigns no subsystems; reactions are grouped by the KEGG pathway of their KEGG reaction, so a group may be only a fragment of its pathway. Arrows are two-way because the pipeline did not curate directions.

reaction | equation | compartment | EC | gene rule | PMID
Chloroacetic acid halidohydrolase | H(+) + glycolate + Cl(-) <=> chloroacetate + H2O | intracellular | 3.8.1.10, 3.8.1.2, 3.8.1.3, 3.8.1.9 | Thein_0944 or MetaCyc_GI6G_970_MONOMER | -

Subsystem: Chlorocyclohexane and chlorobenzene degradation